One subsystem of Path2Models BMID000000141826, a genome-scale metabolic model of Desulfotomaculum carboxydivorans (strain DSM 14880 / VKM B-2319 / CO-1-SRB): 1 reaction and 1 gene.
The model assigns no subsystems; reactions are grouped by the KEGG pathway of their KEGG reaction, so a group may be only a fragment of its pathway. Arrows are two-way because the pipeline did not curate directions.

1. Palmitoyl-CoA hydrolase, EC 3.1.2.2, 3.1.2.22
   H2O + palmitoyl-CoA ⇌ H(+) + palmitate + CoA  (intracellular)
   Genes: Desca_0390

Subsystem: Fatty acid elongation